Deinococcus radiodurans R1 SEED model (ModelSEED/ProjectNotebooks): Folate Biosynthesis
Organism: Deinococcus radiodurans R1 = ATCC 13939 = DSM 20539
19 reactions and 12 genes.

- L-Glutamine + Chorismate <=> L-Glutamate + ADC in the cytosol. chorismate:L-glutamine aminotransferase (EC 2.6.1.85), encoded by (peg.1948) or (peg.379).
- ATP + L-Glutamate + Tetrahydrofolate => ADP + Phosphate + H+ + THF-L-glutamate in the cytosol. Tetrahydrofolate:L-glutamate gamma-ligase (ADP-forming) (EC 6.3.2.17), encoded by (peg.2754) or (peg.522).
- ATP + L-Glutamate + Dihydropteroate => ADP + Phosphate + H+ + Dihydrofolate in the cytosol. 7,8-dihydropteroate:L-glutamate ligase (ADP-forming) (EC 6.3.2.12), encoded by (peg.2754) or (peg.522).
- NADP + Tetrahydrofolate <=> NADPH + H+ + Dihydrofolate in the cytosol. 5,6,7,8-Tetrahydrofolate:NADP+ oxidoreductase (EC 1.5.1.3), encoded by peg.2810.
- NADP + Dihydrofolate <=> NADPH + H+ + Folate in the cytosol. Dihydrofolate:NADP+ oxidoreductase (EC 1.5.1.3), encoded by peg.2810.
- ADC => Pyruvate + H+ + ABEE in the cytosol. 4-amino-4-deoxychorismate pyruvate-lyase (EC 4.1.3.38), encoded by peg.378.
- ABEE + 6-hydroxymethyl dihydropterin <=> H2O + Dihydropteroate in the cytosol. 2-Amino-4-hydroxy-6-hydroxymethyl-7,8-dihydropteridine:4- (EC 2.5.1.15), encoded by peg.351.
- ABEE + 2-Amino-4-hydroxy-6-hydroxymethyl-7-8-dihydropteridinediphosphate => PPi + Dihydropteroate in the cytosol. 2-Amino-4-hydroxy-6-hydroxymethyl-7,8-dihydropteridine- (EC 2.5.1.15), encoded by peg.351.
- H2O + dITP => PPi + dIMP in the cytosol. 2'-Deoxyinosine-5'-triphosphate pyrophosphohydrolase (EC 3.6.1.19), encoded by peg.1366.
- H2O + UTP => PPi + UMP in the cytosol. Uridine triphosphate pyrophosphohydrolase (EC 3.6.1.8), encoded by peg.1366.
- H2O + dUTP => PPi + dUMP in the cytosol. dUTP nucleotidohydrolase (EC 3.6.1.19), encoded by peg.1366.
- Dihydroneopterin <=> Glycolaldehyde + 6-hydroxymethyl dihydropterin in the cytosol. 2-Amino-4-hydroxy-6-(D-erythro-1,2,3-trihydroxypropyl)-7,8- (EC 4.1.2.25), encoded by peg.352.
- ATP + 6-hydroxymethyl dihydropterin <=> AMP + 2-Amino-4-hydroxy-6-hydroxymethyl-7-8-dihydropteridinediphosphate in the cytosol. ATP:2-amino-4-hydroxy-6-hydroxymethyl-7,8-dihydropteridine (EC 2.7.6.3), encoded by peg.353.
- H2O + dGTP => PPi + dGMP in the cytosol. 2'-Deoxyguanosine 5'-triphosphate pyrophosphohydrolase (EC 3.6.1.19), encoded by peg.1366.
- H2O + Glycine + 5-10-Methylenetetrahydrofolate <=> L-Serine + Tetrahydrofolate in the cytosol. 5,10-Methylenetetrahydrofolate:glycine hydroxymethyltransferase (EC 2.1.2.1), encoded by peg.223.
- H2O + XTP => PPi + XMP in the cytosol. XTP pyrophosphohydrolase (EC 3.6.1.19), encoded by peg.1366.
- NADP + 5-10-Methylenetetrahydrofolate <=> NADPH + 5-10-Methenyltetrahydrofolate in the cytosol. 5,10-methylenetetrahydrofolate:NADP+ oxidoreductase (EC 1.5.1.5), encoded by peg.1050.
- H2O + GTP => PPi + GMP in the cytosol. Guanosine 5'-triphosphate pyrophosphohydrolase (EC 3.6.1.8), encoded by peg.1366.
- H2O + ITP => PPi + IMP in the cytosol. Inosine 5'-triphosphate pyrophosphohydrolase (EC 3.6.1.8), encoded by peg.1366.

Genes: peg.1948, peg.379, peg.1366, peg.351, peg.378, peg.352, peg.223, peg.1050, peg.2754, peg.522, peg.2810, peg.353